One subsystem of AGORA2 Leclercia adecarboxylata KY2, a genome-scale metabolic model of Leclercia adecarboxylata KY2, version 2.01: 3 reactions and 2 genes.
Reactions are grouped by the subsystem they have in other AGORA2 strains.

- 6,7-dihydrobiopterin + H+ + NADH → NAD+ + 5,6,7,8-tetrahydrobiopterin in the cytoplasm. 6, 7-Dihydropteridine Reductase (EC 1.5.1.34), encoded by RP28_RS17040.
- GTP + H2O → 7,8-dihydroneopterin 3-triphosphate(4-) + Formate + H+ in the cytoplasm. GTP Cyclohydrolase I (EC 3.5.4.16), encoded by RP28_RS14290.
- 6,7-dihydrobiopterin + H+ + NADPH → NADP+ + 5,6,7,8-tetrahydrobiopterin in the cytoplasm. NADPH:6, 7-Dihydropteridine Oxidoreductase Ec:1.5.1.34, encoded by RP28_RS17040.

Genes: RP28_RS17040, RP28_RS14290

Subsystem: Tetrahydrobiopterin metabolism